faecalibacterium_taiwanense (brovolia/bacmodel): L-methionine biosynthesis I
Organism: Faecalibacterium taiwanense
20 reactions and 5 genes.

1. Succinyl-CoA:L-homoserine O-succinyltransferase (rxn01304_c0), EC 2.3.1.46
   Succinyl-CoA + L-Homoserine → CoA + O-Succinyl-L-homoserine  (cytosol)
   Genes: scaffold6_size222276_87

2. O-Succinyl-L-homoserine succinate-lyase (adding cysteine) (rxn01816_c0), EC 2.5.1.48
   H+ + Cystathionine + Succinate ⇌ L-Cysteine + O-Succinyl-L-homoserine  (cytosol)
   Genes: scaffold6_size222276_46 or scaffold6_size222276_86

3. L-Cysteine hydrogen-sulfide-lyase (deaminating; pyruvate-forming) (rxn00566_c0), EC 4.4.1.1, 4.4.1.28
   H2O + L-Cysteine → H+ + Pyruvate + NH3 + H2S  (cytosol)
   Genes: scaffold5_size311984_150 or scaffold6_size222276_46 or scaffold6_size222276_86

4. L-Cystine L-Cysteine-lyase (deaminating) (rxn01735_c0), EC 4.4.1.1, 4.4.1.28
   H2O + L-Cystine ⇌ Pyruvate + NH3 + Thiocysteine  (cytosol)
   Genes: scaffold5_size311984_150 or scaffold6_size222276_46 or scaffold6_size222276_86

5. O4-succinyl-L-homoserine:hydrogen sulfide S-(3-amino-3-carboxypropyl)transferase (rxn05957_c0), EC 2.5.1.48
   H2S + O-Succinyl-L-homoserine ⇌ Homocysteine + Succinate  (cytosol)
   Genes: scaffold6_size222276_46 or scaffold6_size222276_86

6. O4-succinyl-L-homoserine:L-selenocysteine Se-(3-amino-3-carboxypropyl)transferase (rxn03383_c0), EC 2.5.1.48
   Selenocysteine + O-Succinylhomoserine ⇌ H+ + Succinate + Selenocystathionine  (cytosol)
   Genes: scaffold6_size222276_46 or scaffold6_size222276_86

7. O-Succinyl-L-homoserine succinate-lyase (adding cysteine) (rxn15395_c0), EC 2.5.1.48
   L-Cysteine + O-Succinyl-L-homoserine ⇌ H+ + Succinate + (2R)-2-azaniumyl-4-{[(2R)-2-azaniumyl-2-carboxylatoethyl]sulfanyl}butanoate  (cytosol)
   Genes: scaffold6_size222276_46 or scaffold6_size222276_86

8. L-cystathionine L-homocysteine-lyase (deaminating; pyruvate-forming) (rxn15166_c0), EC 4.4.1.13
   H2O + (2R)-2-azaniumyl-4-{[(2R)-2-azaniumyl-2-carboxylatoethyl]sulfanyl}butanoate → Pyruvate + NH3 + Homocysteine  (cytosol)
   Genes: scaffold6_size222276_46 or scaffold6_size222276_86

9. 5-Methyltetrahydrofolate:L-homocysteine S-methyltransferase (rxn00693_c0), EC 2.1.1.13
   Homocysteine + 5-Methyltetrahydrofolate → L-Methionine + Tetrahydrofolate  (cytosol)
   Genes: scaffold5_size311984_196

10. 5-Methyltetrahydropteroyltri-L-glutamate:L-homocysteine S-methyltransferase (rxn03052_c0), EC 2.1.1.14
   Homocysteine + 5-Methyltetrahydropteroyltri-L-glutamate → L-Methionine + Tetrahydropteroyltri-L-glutamate  (cytosol)

11. 5-methyltetrahydropteroyltri-L-glutamate:L-selenohomocysteine Se-methyltransferase (rxn16206_c0), EC 2.1.1.13
   5-Methyltetrahydropteroyltri-L-glutamate + Selenohomocysteine ⇌ Tetrahydropteroyltri-L-glutamate + Selenomethionine  (cytosol)
   Genes: scaffold5_size311984_196

12. Selenocystathionine L-homocysteine-lyase (deaminating) (rxn03379_c0), EC 4.4.1.13
   H2O + Selenocystathionine → Pyruvate + NH3 + Selenohomocysteine  (cytosol)
   Genes: scaffold6_size222276_46 or scaffold6_size222276_86

13. O-Acetylhomoserine succinate-lyase (adding cysteine) (rxn03382_c0), EC 2.5.1.48
   Selenocysteine + O-Acetylhomoserine ⇌ H+ + Acetate + Selenocystathionine  (cytosol)
   Genes: scaffold6_size222276_46 or scaffold6_size222276_86

14. O-Acetyl-L-homoserine succinate-lyase (adding cysteine) (rxn02302_c0), EC 2.5.1.48
   O-Acetyl-L-homoserine + L-Cysteine ⇌ H+ + Acetate + Cystathionine  (cytosol)
   Genes: scaffold6_size222276_46 or scaffold6_size222276_86

15. Cystathionine L-homocysteine-lyase (deaminating) (rxn00950_c0), EC 4.4.1.13
   H2O + Cystathionine → Pyruvate + NH3 + Homocysteine  (cytosol)
   Genes: scaffold6_size222276_46 or scaffold6_size222276_86

16. O-phosphorylhomoserine:selenocysteine Se-(3-amino-3-carboxypropyl)transferase (rxn06820_c0), EC 2.5.1.48
   Selenocysteine + O-Phosphorylhomoserine ⇌ Phosphate + H+ + Selenocystathionine  (cytosol)
   Genes: scaffold6_size222276_46 or scaffold6_size222276_86

17. O-succinylhomoserine lyase (methanethiol) (rxn09948_c0), EC 2.5.1.48
   MTTL + O-Succinyl-L-homoserine → H+ + L-Methionine + Succinate  (cytosol)
   Genes: scaffold6_size222276_46 or scaffold6_size222276_86

18. S-Alkyl-L-cysteine alkylthiol-lyase (deaminating) (rxn06282_c0), EC 4.4.1.13
   H2O + H+ + S-Alkyl-L-cysteine → Pyruvate + NH3 + Alkyl thiol  (cytosol)
   Genes: scaffold6_size222276_46 or scaffold6_size222276_86

19. RS-CH2-CH(NH3+)COO- thiol-lyase (deaminating) (rxn06404_c0), EC 4.4.1.13
   H2O + H+ + S-Aryl-L-cysteine → Pyruvate + NH3 + RSH  (cytosol)
   Genes: scaffold6_size222276_46 or scaffold6_size222276_86

20. O-phosphorylhomoserine:selenocysteine Se-(3-amino-3-carboxypropyl)transferase (rxn15500_c0), EC 2.5.1.48
   O-Phospho-L-homoserine + Selenocysteine → Phosphate + Selenocystathionine  (cytosol)
   Genes: scaffold6_size222276_46 or scaffold6_size222276_86